Pathway: Degradation of aromatic compounds - Echinococcus granulosus (hydatid tapeworm)
KEGG pathway egl01220
Organism: Echinococcus granulosus (hydatid tapeworm) (Eukaryotes > Animals > other Protostomes > Flatworms)
Derived from the reference map by orthology, which does not show that the pathway is active here.
Only part of this genome's gene assignments is listed here.
Class: Pathway map

Reactions
  6-Hydroxyhexanoic acid => Adipate semialdehyde. 6-Hydroxyhexanoic acid + NADP+ <=> Adipate semialdehyde + NADPH + H+ (R05231, EC 1.1.1.2). Catalysed by alcohol dehydrogenase (NADP+): EGR_03866.
